AGORA2 Bacillus cereus BAG4X12 1: Propanoate metabolism
Organism: Bacillus cereus BAG4X12 1
16 reactions and 40 genes.

1. 2-Hydroxybutyrate:NAD+ Oxidoreductase, EC 1.1.1.27
   2-Hydroxybutyrate + Nicotinamide adenine dinucleotide <=> 2-Oxobutanoate + proton + Nicotinamide adenine dinucleotide - reduced  (cytosol)
   Genes: IE9_RS08440 or WP_000715340.1 or IE9_RS23020 or WP_000820650.1 or IE9_RS23665 or WP_000715321.1
   Rhea 36374; KEGG R01000; MetaNetX MNXR94796

2. 2-Oxobutanoate formate lyase, EC 2.3.1.54
   2-Oxobutanoate + Coenzyme A => Formate + Propanoyl-CoA  (cytosol)
   Genes: IE9_RS01615
   MetaNetX MNXR3938

3. 2-Methylcitrate Synthase, EC 2.3.3.5
   Water + Oxaloacetate + Propanoyl-CoA => 2-methylcitrate(3-) + Coenzyme A + proton  (cytosol)
   Genes: IE9_RS10270 or IE9_RS04845
   Rhea 23783; KEGG R00931; MetaNetX MNXR101417

4. 2-methylcitrate dehydratase, EC 4.2.1.79
   2-methylcitrate(3-) => (Z)-but-2-ene-1,2,3-tricarboxylate + Water  (cytosol)
   Genes: IE9_RS10275 or WP_000598123.1
   MetaNetX MNXR33677

5. 2-Methylisocitrate Dehydratase, EC 4.2.1.99
   (Z)-but-2-ene-1,2,3-tricarboxylate + Water <=> (2S,3R)-3-hydroxybutane-1,2,3-tricarboxylate  (cytosol)
   Genes: IE9_RS16730
   MetaNetX MNXR3548

6. methylisocitrate lyase, EC 4.1.3.30
   (2S,3R)-3-hydroxybutane-1,2,3-tricarboxylate <=> Pyruvate + Succinate  (cytosol)
   Genes: WP_000312639.1 or IE9_RS10280
   MetaNetX MNXR3442

7. Malonyl CoA pyruvate carboxytransferase
   Malonyl-CoA + Pyruvate <=> Acetyl-CoA + Oxaloacetate  (cytosol)
   Genes: IE9_RS18080 or WP_000018849.1
   MetaNetX MNXR14578

8. S 2 Methyl 3 oxopropanoyl CoA pyruvate carboxyltransferase
   (S)-methylmalonyl-CoA(5-) + Pyruvate <=> Oxaloacetate + Propanoyl-CoA  (cytosol)
   Genes: WP_000018849.1 or IE9_RS18080
   MetaNetX MNXR84576

9. Propanoyl-CoA:acetyl-CoA C-acyltransferase
   choloyl-CoA(4-) + Propanoyl-CoA <=> 3alpha,7alpha,12alpha-trihydroxy-24-oxo-5beta-cholestan-26-oyl-CoA(4-) + Coenzyme A  (cytosol)
   Genes: WP_001084184.1

10. Phosphate acetyltransferase, EC 2.3.1.8
   hydrogenphosphate + Propanoyl-CoA => Coenzyme A + Propanoyl phosphate  (cytosol)
   Genes: IE9_RS25530 or WP_000067225.1
   MetaNetX MNXR4501

11. Propionate kinase, EC 2.7.2.1
   ADP + Propanoyl phosphate <=> ATP + Propionate  (cytosol)
   Genes: WP_000034575.1 or IE9_RS21820
   MetaNetX MNXR4375

12. Acetate Coenzyme A Ligase (ADP-Forming), EC 6.2.1.13
   ATP + Coenzyme A + Propionate => ADP + hydrogenphosphate + Propanoyl-CoA  (cytosol)
   Genes: unknown gene and IE9_RS21950
   MetaNetX MNXR95221

13. Acetoacetyl Coenzyme A:Acetate Coa-Transferase, EC 6.2.1.16
   Acetoacetate + ATP + Coenzyme A => Acetoacetyl-CoA + AMP + Diphosphate  (cytosol)
   Genes: IE9_RS11280 and (WP_001055203.1 or WP_000414742.1 or IE9_RS15700 or WP_000980207.1 or IE9_RS04730 or IE9_RS12485 or IE9_RS03630 or IE9_RS16790 or WP_000282000.1 or IE9_RS21245)
   Rhea 16120; KEGG R01357; MetaNetX MNXR95136

14. ATP:branched-chain-fatty-acid 1-phosphotransferase
   ATP + proton + Isobutyrate, 2-Methylpropanoate <=> 2-Methylpropanoyl phosphate + ADP  (cytosol)
   Genes: WP_000692455.1 or WP_000448032.1

15. 2-Hydroxybutane-1,2,4-tricarboxylate hydro-lyase
   Homocitrate <=> Water + cis-Homoaconitate (iAF692)  (cytosol)
   Genes: WP_000877670.1
   MetaNetX MNXR3441

16. 3-Oxopropanoate:NADP+ oxidoreductase (decarboxylating, CoA-acetylating)
   Coenzyme A + 3-oxopropanoate + Nicotinamide adenine dinucleotide phosphate <=> proton + Malonyl-CoA + Nicotinamide adenine dinucleotide phosphate - reduced  (cytosol)
   Genes: IE9_RS10625 or WP_000591702.1 or WP_000414846.1 or IE9_RS17645
   MetaNetX MNXR8994

Genes: IE9_RS08440, WP_000715340.1, IE9_RS23020, WP_000820650.1, IE9_RS23665, WP_000715321.1, IE9_RS11280, WP_001055203.1, WP_000414742.1, IE9_RS15700, WP_000980207.1, IE9_RS04730, IE9_RS12485, IE9_RS03630, IE9_RS16790, WP_000282000.1, IE9_RS21245, IE9_RS21950, WP_000692455.1, WP_000448032.1, IE9_RS18080, WP_000018849.1, IE9_RS10275, WP_000598123.1, WP_000877670.1, WP_000312639.1, IE9_RS10280, IE9_RS10270, IE9_RS04845, IE9_RS16730, IE9_RS10625, WP_000591702.1, WP_000414846.1, IE9_RS17645, IE9_RS01615, WP_000034575.1, IE9_RS21820, WP_001084184.1, IE9_RS25530, WP_000067225.1